Tricarboxylic acid cycle and glyoxylate/dicarboxylate metabolism in Homo sapiens
Subsystem of blankName (saracardoso/Metabolic_Models), a genome-scale metabolic model of Homo sapiens. It holds 47 reactions and 53 genes.

- H+ + oxalosuccinate -> AKG + CO2 in the cytosol. MAR04111 (EC 1.1.1.42), encoded by IDH1 or IDH2. PMID 16489927, 9866202. KEGG R00268; MetaNetX MNXR105305.
- H+ + oxalosuccinate -> AKG + CO2 in the mitochondria. MAR04112 (EC 1.1.1.42), encoded by IDH1 or IDH2. PMID 16489927, 9866202. KEGG R00268; MetaNetX MNXR105305.
- AKG + H+ + thiamin-PP -> 3-carboxy-1-hydroxypropyl-ThPP + CO2 in the mitochondria. MAR04209 (EC 1.2.4.2), encoded by OGDH or DHTKD1 or OGDHL. PMID 10676873, 3207422. KEGG R00621; MetaNetX MNXR105310.
- 3-carboxy-1-hydroxypropyl-ThPP + lipoamide -> S-succinyldihydrolipoamide + thiamin-PP in the mitochondria. MAR06413 (EC 1.2.4.2), encoded by OGDH or DHTKD1 or OGDHL. PMID 10676873. KEGG R03316; MetaNetX MNXR105357, MNXR108089.
- CoA + S-succinyldihydrolipoamide <-> dihydrolipoamide + succinyl-CoA in the mitochondria. MAR06414 (EC 2.3.1.61), encoded by DLST. PMID 8076640, 9620315. KEGG R02570; MetaNetX MNXR107585, MNXR95656.
- acetoacetate + succinyl-CoA -> acetoacetyl-CoA + succinate in the mitochondria. MAR03787 (EC 2.8.3.5), encoded by OXCT1 or OXCT2. PMID 8751852. Rhea 25481, 25480; KEGG R00410; MetaNetX MNXR102148. Closed in the default model.
- CoA + GTP + succinate <-> GDP + Pi + succinyl-CoA in the mitochondria. MAR04147 (EC 6.2.1.4), encoded by (SUCLG1 and SUCLG2) or (SUCLA2 and SUCLG1). PMID 2943604, 3422742, 3956747, 9765291. Rhea 22123, 22120; KEGG R00432; MetaNetX MNXR104637.
- ADP + Pi + succinyl-CoA <-> ATP + CoA + succinate in the mitochondria. MAR04152 (EC 6.2.1.5), encoded by (SUCLG1 and SUCLG2) or (SUCLA2 and SUCLG1). PMID 2943604, 3956747, 9765291. Rhea 17664, 17661; KEGG R00405; MetaNetX MNXR104635.
- fumarate + ubiquinol <-> succinate + ubiquinone in the mitochondria. MAR04652 (EC 1.3.5.1), encoded by SDHA and SDHB and SDHC and SDHD. PMID 2843227. KEGG R02164; MetaNetX MNXR107340.
- FADH2 + fumarate <-> FAD + succinate in the mitochondria. MAR08743 (EC 1.3.5.1), encoded by SDHA and SDHB and SDHC and SDHD. KEGG R00408; MetaNetX MNXR99636.
- AKG + CoA + NAD+ -> CO2 + NADH + succinyl-CoA in the mitochondria. MAR05297 (EC 1.2.4.2), encoded by DLD and OGDH and DLST. PMID 18004749, 18206986, 3207422. KEGG R08549; MetaNetX MNXR95655.
- AKG + H+ + lipoamide -> CO2 + S-succinyldihydrolipoamide in the mitochondria. MAR06411 (EC 1.2.4.2), encoded by OGDH or DHTKD1 or OGDHL. PMID 10676873. KEGG R01700; MetaNetX MNXR107130, MNXR95657.
- H+ + oxalosuccinate -> AKG + CO2 in the peroxisome. MAR04113 (EC 1.1.1.42), encoded by IDH1 or IDH2. PMID 16489927, 9866202. KEGG R00268; MetaNetX MNXR105305.
- ATP + citrate + CoA -> acetyl-CoA + ADP + OAA + Pi in the cytosol. MAR04149 (EC 2.3.3.8), encoded by ACLY. PMID 1371749, 7417478. Rhea 21162, 21160; KEGG R00352; MetaNetX MNXR95268.
- H+ + NADH + OAA -> malate + NAD+ in the cytosol. MAR04139 (EC 1.1.1.37), encoded by MDH1 or MDH1B. PMID 6625603, 7305925. KEGG R00342; MetaNetX MNXR101439. Closed in the default model.
- fumarate + H2O <-> malate in the cytosol. MAR04408 (EC 4.2.1.2), encoded by FH. PMID 7287666. KEGG R01082; MetaNetX MNXR99705.
- fumarate + H2O <-> malate in the mitochondria. MAR04410 (EC 4.2.1.2), encoded by FH. PMID 7287666. KEGG R01082; MetaNetX MNXR99705.
- H+ + NADH + OAA <-> malate + NAD+ in the mitochondria. MAR04141 (EC 1.1.1.37), encoded by MDH2. PMID 6625603, 7305925. Rhea 21435, 21432; KEGG R00342; MetaNetX MNXR101439.
- citrate <-> isocitrate in the cytosol. MAR04454 (EC 4.2.1.3), encoded by ACO1 or IREB2. PMID 15263083, 16511074. KEGG R01324; MetaNetX MNXR95384.
- isocitrate + NADP+ -> AKG + CO2 + NADPH in the cytosol. MAR00710 (EC 1.1.1.42), encoded by IDH1 or IDH2. PMID 10521434, 15173171. KEGG R00267; MetaNetX MNXR100781.
- H+ + NADPH + oxalosuccinate <-> isocitrate + NADP+ in the cytosol. MAR04585 (EC 1.1.1.42), encoded by IDH1 or IDH2. PMID 10521434, 16489927, 9866202. KEGG R01899; MetaNetX MNXR105340.
- cis-aconitate + H2O <-> citrate in the mitochondria. MAR04458 (EC 4.2.1.3), encoded by ACO2 or ACO1. PMID 15263083, 16511074. Rhea 10231, 10228; KEGG R01325; MetaNetX MNXR105321, MNXR95386.
- citrate + CoA + H+ <-> acetyl-CoA + H2O + OAA in the mitochondria. MAR04145 (EC 2.3.3.1, 2.3.3.3), encoded by CS. PMID 12549038. Rhea 16848, 16845; KEGG R00351; MetaNetX MNXR96920.
- citrate <-> isocitrate in the mitochondria. MAR04456 (EC 4.2.1.3), encoded by ACO2 or ACO1. PMID 15263083, 16511074. KEGG R01324; MetaNetX MNXR95384.
- isocitrate + NAD+ -> AKG + CO2 + NADH in the mitochondria. MAR03957 (EC 1.1.1.41), encoded by IDH3G or IDH3B or IDH3A. KEGG R00709; MetaNetX MNXR100782.
- isocitrate + NADP+ -> AKG + CO2 + NADPH in the mitochondria. MAR03958 (EC 1.1.1.42), encoded by IDH1 or IDH2. KEGG R00267; MetaNetX MNXR100781.
- H+ + NADPH + oxalosuccinate <-> isocitrate + NADP+ in the mitochondria. MAR04586 (EC 1.1.1.42), encoded by IDH1 or IDH2. PMID 10521434, 16489927, 9866202. KEGG R01899; MetaNetX MNXR105340.
- H+ + NADH + oxalosuccinate <-> isocitrate + NAD+ in the mitochondria. MAR04588 (EC 1.1.1.42), encoded by IDH1 or IDH2. PMID 10521434, 16489927, 18484410, 9866202. MetaNetX MNXR105341.
- cis-aconitate + H2O <-> isocitrate in the mitochondria. MAR04589 (EC 4.2.1.3), encoded by ACO2 or ACO1. PMID 15263083, 16511074. KEGG R01900; MetaNetX MNXR105342, MNXR95387.
- citrate -> acetate + OAA in the mitochondria. MAR05294 (EC 4.1.-.-), encoded by CLYBL. PMID 11741334. Rhea 10761, 10760; KEGG R00362; MetaNetX MNXR96731.
- H+ + hydroxypyruvate + NADPH -> glycerate + NADP+ in the cytosol. MAR04465 (EC 1.1.1.79, 1.1.1.81), encoded by GRHPR. PMID 2689175, 4835376, 8120891, 9463747. KEGG R01392; MetaNetX MNXR100336.
- ATP + glycerate -> 2-phospho-D-glycerate + ADP + H+ in the cytosol. MAR08781, no gene assigned. KEGG R08572; MetaNetX MNXR100329. Closed in the default model.
- H+ + NADPH + oxalosuccinate <-> isocitrate + NADP+ in the peroxisome. MAR04587 (EC 1.1.1.42), encoded by IDH1 or IDH2. PMID 10521434, 16489927, 9866202. KEGG R01899; MetaNetX MNXR105340.
- glycolate + O2 -> glyoxalate + H2O2 in the peroxisome. MAR07706 (EC 1.1.3.15), encoded by HAO1 or HAO2. KEGG R00475; MetaNetX MNXR100338. Closed in the default model.
- glyoxalate + H2O + O2 -> H+ + H2O2 + oxalate in the peroxisome. MAR07704 (EC 1.1.3.15), encoded by HAO1 or HAO2. KEGG R00466; MetaNetX MNXR100305. Closed in the default model.
- ATP + D-xylulose -> ADP + D-xylulose-1-phosphate + H+ in the cytosol. MAR08772 (EC 2.7.1.3), encoded by KHK. MetaNetX MNXR100937.
- D-xylulose-1-phosphate <-> DHAP + glycolaldehyde in the cytosol. MAR08773 (EC 4.1.2.13), encoded by ALDOC or ALDOB or ALDOA or LOC112694756. KEGG R01785; MetaNetX MNXR99465.
- glycolaldehyde + H2O + NAD+ -> glycolate + 2 H+ + NADH in the cytosol. MAR08775 (EC 1.2.1.4, 1.2.1.5), encoded by ALDH3B1 or ALDH3A2 or ALDH3A1 or ALDH3B2 or ALDH9A1 or ALDH7A1 or ALDH1A3. Rhea 20002, 20001; KEGG R01333; MetaNetX MNXR100065.
- H+ + hydroxypyruvate -> CO2 + glycolaldehyde in the cytosol. MAR08774, no gene assigned. KEGG R01393; MetaNetX MNXR100700. Closed in the default model.
- H+ + hydroxypyruvate -> CO2 + glycolaldehyde in the mitochondria. MAR08777, no gene assigned. KEGG R01393; MetaNetX MNXR100700.
- glycolaldehyde + H2O + NAD+ -> glycolate + 2 H+ + NADH in the mitochondria. MAR08778 (EC 1.2.1.3), encoded by ALDH3A2 or ALDH2 or ALDH1B1 or ALDH9A1 or ALDH7A1. Rhea 20002, 20001; KEGG R01333; MetaNetX MNXR100064.
- glyoxalate + H+ + NADPH -> glycolate + NADP+ in the mitochondria. MAR08779, encoded by GRHPR. KEGG R00465; MetaNetX MNXR100332.
- glyoxalate + H2O + NAD+ -> 2 H+ + NADH + oxalate in the cytosol. MAR08780 (EC 1.1.1.27), encoded by LDHB or UEVLD or LDHC or LDHAL6A or LDHD or LDHAL6B. MetaNetX MNXR100304.
- H+ + hydroxypyruvate + NADH -> glycerate + NAD+ in the cytosol. MAR08782 (EC 1.1.1.79, 1.1.1.81), encoded by GRHPR. KEGG R01388; MetaNetX MNXR100325, MNXR100701.
- 3 H+ + 2 hydroxypyruvate + NADH -> NAD+ + 2 (S)-Glycerate in the cytosol. Hydroxypyruvate Reductase (NADH) (EC 1.1.1.27), encoded by (LDHB and LDHA) or LDHB or LDHA or LDHC or LDHAL6A or LDHD or LDHAL6B. PMID 14635115, 5635456. MetaNetX MNXR100701.
- NAD+ + malate -> H+ + NADH + OAA in the peroxisome. Malate Dehydrogenase, Peroxisomal, no gene assigned. PMID 17173541. MetaNetX MNXR101439. Closed in the default model.
- citrate -> acetate + OAA in the cytosol. Citrate Lyase (EC 4.1.3.6), encoded by CLYBL. PMID 11741334. Rhea 10761, 10760; MetaNetX MNXR96731.

Genes: IDH1, IDH2, OXCT1, OXCT2, IDH3G, IDH3B, IDH3A, MDH1, MDH1B, MDH2, CS, SUCLG1, SUCLG2, SUCLA2, ACLY, OGDH, DHTKD1, OGDHL, FH, ACO1, IREB2, ACO2, GRHPR, SDHA, SDHB, SDHC, SDHD, CLYBL, DLD, DLST, HAO1, HAO2, KHK, ALDOC, ALDOB, ALDOA, LOC112694756, ALDH3B1, ALDH3A2, ALDH3A1, ALDH3B2, ALDH9A1, ALDH7A1, ALDH1A3, ALDH2, ALDH1B1, LDHB, UEVLD, LDHC, LDHAL6A, LDHD, LDHAL6B, LDHA